Coenzymes and prosthetic groups in an organism or community that the file does not name
Subsystem of Mergem of Model Exported from COBRA Toolbox translated to bigg (mergem v1.1.0) (felipeg210303/GEMcompare), a genome-scale metabolic model of an organism or community that the file does not name. It holds 3 reactions.
The model file names no subsystems; reactions are grouped by the subsystem or pathway that their identifiers have in BiGG, VMH, KEGG or MetaCyc, so a group may be only a fragment of its pathway.

reaction | equation | compartment | EC | gene rule | PMID
R_BTS_1: Biotin synthase | Dethiobiotin + 2 Sulfur -> Biotin + Hydrogen sulfide + H+ | cytoplasm | 2.8.1.6 | - | -
R_SHCHD2_1: Sirohydrochlorin dehydrogenase  NAD | NAD+ + Dihydrosirohydrochlorin -> H+ + NADH + Sirohydrochlorin | cytoplasm | 1.3.1.76 | - | -
R_SHCHF_2: Sirohydrochlorin ferrochetalase | Fe2+ + Sirohydrochlorin -> 2 H+ + Siroheme | cytoplasm | 4.99.1.4 | - | -